# Cardiolipin Biosynthesis CL(20:4(5Z,8Z,11Z,14Z)/20:2(11Z,14Z)/22:6(4Z,7Z,10Z,13Z,16Z,19Z)/18:0) (SMP0330135)

Organism: Mus musculus
Category: Metabolite Pathway / Metabolic

## Summary
Cardiolipin (CL) is an important component of the inner mitochondrial membrane where it constitutes about 20% of the total lipid composition. It is essential for the optimal function of numerous enzymes that are involved in mitochondrial energy metabolism (Wikipedia). Cardiolipin biosynthesis occurs mainly in the mitochondria, but there also exists an alternative synthesis route for CDP-diacylglycerol that takes place in the endoplasmic reticulum. This second route may supplement this pathway. All membrane-localized enzymes are coloured dark green in the image. First, dihydroxyacetone phosphate (or glycerone phosphate) from glycolysis is used by the cytosolic enzyme glycerol-3-phosphate dehydrogenase [NAD(+)] to synthesize sn-glycerol 3-phosphate. Second, the mitochondrial outer membrane enzyme glycerol-3-phosphate acyltransferase esterifies an acyl-group to the sn-1 position of sn-glycerol 3-phosphate to form 1-acyl-sn-glycerol 3-phosphate (lysophosphatidic acid or LPA). Third, the enzyme 1-acyl-sn-glycerol-3-phosphate acyltransferase converts LPA into phosphatidic acid (PA or 1,2-diacyl-sn-glycerol 3-phosphate) by esterifying an acyl-group to the sn-2 position of the glycerol backbone. PA is then transferred to the inner mitochondrial membrane to continue cardiolipin synthesis. Fourth, magnesium-dependent phosphatidate cytidylyltransferase catalyzes the conversion of PA into CDP-diacylglycerol. Fifth, CDP-diacylglycerol--glycerol-3-phosphate 3-phosphatidyltransferase synthesizes phosphatidylglycerophosphate (PGP). Sixth, phosphatidylglycerophosphatase and protein-tyrosine phosphatase dephosphorylates PGP to form phosphatidylglycerol (PG). Last, cardiolipin synthase catalyzes the synthesis of cardiolipin by transferring a phosphatidyl group from a second CDP-diacylglycerol to PG. It requires a divalent metal cation cofactor.

## References
PMID 3027100, PMID 3755721, PMID 3015943, PMID 1721057, PMID 16682971, PMID 16141072